Transport, extracellular in an organism or community that the file does not name
Subsystem of iCBI665 (TrinhLab/ctherm-gem), a genome-scale metabolic model of an organism or community that the file does not name. It holds 19 reactions and 40 genes.
The model file names no subsystems; reactions are grouped by the subsystem or pathway that their identifiers have in BiGG, VMH, KEGG or MetaCyc, so a group may be only a fragment of its pathway.

1. H plus exporting ATPase (ATPS_c0), EC 3.6.1.15, 3.6.1.3, 3.6.1.5
   H2O [cytosol_0] + ATP [cytosol_0] + H+ [cytosol_0] → ADP [cytosol_0] + Phosphate [cytosol_0] + 2 H+ [extracellular space]
   Genes: CLO1313_RS01005_CDS_1 or (CLO1313_RS14915_CDS_1 and CLO1313_RS14920_CDS_1 and CLO1313_RS14925_CDS_1 and CLO1313_RS14930_CDS_1 and CLO1313_RS14935_CDS_1 and CLO1313_RS14940_CDS_1 and CLO1313_RS14945_CDS_1 and CLO1313_RS14950_CDS_1) or (CLO1313_RS00975_CDS_1 and CLO1313_RS00980_CDS_1 and CLO1313_RS00985_CDS_1 and CLO1313_RS00990_CDS_1 and CLO1313_RS00995_CDS_1 and CLO1313_RS01000_CDS_1) or CLO1313_RS01005_CDS_1 or CLO1313_RS01010_CDS_1 or CLO1313_RS10355_CDS_1 or CLO1313_RS14910_CDS_1 or CLO1313_RS14915_CDS_1 or CLO1313_RS14920_CDS_1 or CLO1313_RS14925_CDS_1 or CLO1313_RS05885_CDS_1 or CLO1313_RS06805_CDS_1 or CLO1313_RS05475_CDS_1 or CLO1313_RS14990_CDS_1 or CLO1313_RS09995_CDS_1

2. CO2 transporter via diffusion (CO2t_c0)
   CO2 [extracellular space] → CO2 [cytosol_0]
   Genes: unknown gene

3. TRANS RXNBWI 115637cemaizeexpL ALPHA ALANINE (ALAt2r_c0)
   L-Alanine [extracellular space] + H+ [extracellular space] → L-Alanine [cytosol_0] + H+ [cytosol_0]
   Genes: CLO1313_RS04285_CDS_1 or CLO1313_RS12630_CDS_1

4. TRANS RXNBWI 115637cemaizeexpARG (ARGt2r_c0)
   L-Arginine [extracellular space] + H+ [extracellular space] → L-Arginine [cytosol_0] + H+ [cytosol_0]
   Genes: CLO1313_RS04075_CDS_1 or CLO1313_RS04085_CDS_1 or CLO1313_RS15005_CDS_1 or CLO1313_RS02470_CDS_1

5. TRANS RXNBWI 115637cemaizeexpCYS (CYSt2r_c0)
   H+ [extracellular space] + L-Cysteine [extracellular space] → H+ [cytosol_0] + L-Cysteine [cytosol_0]
   Genes: unknown gene

6. TRANS RXNBWI 115637cemaizeexpGLN (GLNt2r_c0)
   L-Glutamine [extracellular space] + H+ [extracellular space] → L-Glutamine [cytosol_0] + H+ [cytosol_0]
   Genes: CLO1313_RS12635_CDS_1 or CLO1313_RS04285_CDS_1 or CLO1313_RS12645_CDS_1 or CLO1313_RS11790_CDS_1 or CLO1313_RS12630_CDS_1

7. TRANS RXNBWI 115637cemaizeexpGLY (GLYt2r_c0)
   Glycine [extracellular space] + H+ [extracellular space] → Glycine [cytosol_0] + H+ [cytosol_0]
   Genes: CLO1313_RS07450_CDS_1

8. TRANS RXN 58cp (LYSt2r_c0)
   L-Lysine [extracellular space] + H+ [extracellular space] → L-Lysine [cytosol_0] + H+ [cytosol_0]
   Genes: CLO1313_RS04080_CDS_1 or CLO1313_RS04085_CDS_1 or CLO1313_RS15005_CDS_1

9. TRANS RXNBWI 115637cemaizeexpMET (METt2r_c0)
   L-Methionine [extracellular space] + H+ [extracellular space] → L-Methionine [cytosol_0] + H+ [cytosol_0]
   Genes: CLO1313_RS11790_CDS_1 or CLO1313_RS11785_CDS_1 or CLO1313_RS11780_CDS_1

10. TRANS RXNBWI 115637cemaizeexpPRO (PROt2r_c0)
   H+ [extracellular space] + L-Proline [extracellular space] → H+ [cytosol_0] + L-Proline [cytosol_0]
   Genes: CLO1313_RS01990_CDS_1 or CLO1313_RS01085_CDS_1 or CLO1313_RS12635_CDS_1 or CLO1313_RS11790_CDS_1 or CLO1313_RS07450_CDS_1

11. acetate reversible transport via proton symport (ACt2r_c0)
   Acetate [extracellular space] + H+ [extracellular space] → Acetate [cytosol_0] + H+ [cytosol_0]
   Genes: unknown gene

12. L lactate reversible transport via proton symport (D_LACt2_c0)
   H+ [extracellular space] + L-Lactate [extracellular space] → H+ [cytosol_0] + L-Lactate [cytosol_0]
   Genes: unknown gene

13. pyruvate reversible transport via proton symport (PYRt2_c0)
   Pyruvate [extracellular space] + H+ [extracellular space] → Pyruvate [cytosol_0] + H+ [cytosol_0]
   Genes: unknown gene

14. Transport of succinate extracellular (SUCCt2r_c0)
   Succinate [extracellular space] + H+ [extracellular space] → Succinate [cytosol_0] + H+ [cytosol_0]
   Genes: unknown gene

15. isobutyl alcohol transport extracellular (IBUTOHt_c0)
   Isobutyl alcohol [cytosol_0] → Isobutyl alcohol [extracellular space]
   Genes: unknown gene

16. TRANS RXNAVI 26433cebrachyexpXYLITOL (XYLTt_c0)
   Xylitol [extracellular space] → Xylitol [cytosol_0]
   Genes: unknown gene

17. TRANS RXNBWI 115525cemaizeexpK plus (Kt3_c0)
   H+ [extracellular space] + K+ [cytosol_0] → H+ [cytosol_0] + K+ [extracellular space]
   Genes: CLO1313_RS01770_CDS_1

18. ethanol transport via diffusion extracellular to periplasm (ETOHt_c0)
   Ethanol [cytosol_0] → Ethanol [extracellular space]
   Genes: unknown gene

19. proton transport via diffusion extracellular to periplasm (CITt2_c0)
   H+ [cytosol_0] → H+ [extracellular space]
   Genes: CLO1313_RS03530_CDS_1

Genes: CLO1313_RS01005_CDS_1, CLO1313_RS14915_CDS_1, CLO1313_RS14920_CDS_1, CLO1313_RS14925_CDS_1, CLO1313_RS14930_CDS_1, CLO1313_RS14935_CDS_1, CLO1313_RS14940_CDS_1, CLO1313_RS14945_CDS_1, CLO1313_RS14950_CDS_1, CLO1313_RS00975_CDS_1, CLO1313_RS00980_CDS_1, CLO1313_RS00985_CDS_1, CLO1313_RS00990_CDS_1, CLO1313_RS00995_CDS_1, CLO1313_RS01000_CDS_1, CLO1313_RS01010_CDS_1, CLO1313_RS10355_CDS_1, CLO1313_RS14910_CDS_1, CLO1313_RS05885_CDS_1, CLO1313_RS06805_CDS_1, CLO1313_RS05475_CDS_1, CLO1313_RS14990_CDS_1, CLO1313_RS09995_CDS_1, CLO1313_RS04285_CDS_1, CLO1313_RS12630_CDS_1, CLO1313_RS04075_CDS_1, CLO1313_RS04085_CDS_1, CLO1313_RS15005_CDS_1, CLO1313_RS02470_CDS_1, CLO1313_RS12635_CDS_1, CLO1313_RS12645_CDS_1, CLO1313_RS11790_CDS_1, CLO1313_RS07450_CDS_1, CLO1313_RS04080_CDS_1, CLO1313_RS11785_CDS_1, CLO1313_RS11780_CDS_1, CLO1313_RS01990_CDS_1, CLO1313_RS01085_CDS_1, CLO1313_RS01770_CDS_1, CLO1313_RS03530_CDS_1